2702.152 (emmamglass/Gardnerella_Pangenome): Inositol phosphate metabolism
Organism: Gardnerella vaginalis
4 reactions and 1 gene.
The model file names no subsystems; reactions are grouped by the subsystem or pathway that their identifiers have in BiGG, VMH, KEGG or MetaCyc, so a group may be only a fragment of its pathway.
Identifiers like gvg:HMPREF0421_20796 are KEGG genes, often of other species, which seem to stand in for this genome's matching genes.

reaction | equation | compartment | EC | gene rule | PMID
1D-myo-Inositol 4-phosphate phosphohydrolase | Inositol 4-phosphate + H2O -> Phosphate + L-Inositol | cytosol | 3.1.3.25 | gvg:HMPREF0421_20796 | -
CDPdiacylglycerol:myo-inositol 3-phosphatidyltransferase | L-Inositol + CDP-diacylglycerol <-> 1-Phosphatidyl-myo-inositol + CMP + H+ | cytosol | 2.7.8.11 | - | -
1-Phosphatidyl-D-myo-inositol inositolphosphohydrolase | H2O + 1-Phosphatidyl-myo-inositol <-> H+ + Inositol 1-phosphate + 1,2-Diacyl-sn-glycerol | cytosol | 3.1.4.3, 4.6.1.13 | - | -
1D-myo-Inositol 1-phosphate phosphohydrolase | Inositol 1-phosphate + H2O -> Phosphate + L-Inositol | cytosol | 3.1.3.25 | gvg:HMPREF0421_20796 | -